blankName (saracardoso/Metabolic_Models): Fatty acid activation (cytosolic)
Organism: Homo sapiens
67 reactions and 17 genes.

1. MAR00156, EC 6.2.1.2
   AMP + butyryl-CoA + PPi <=> ATP + butyrate + CoA  (cytosol)
   Genes: ACSM3 or ACSM2B or ACSM1 or ACSM5 or ACSM2A or ACSM4

2. MAR00165, EC 6.2.1.2
   AMP + pentanoyl-CoA + PPi <=> ATP + CoA + valeric acid  (cytosol)
   Genes: ACSM3 or ACSM2B or ACSM1 or ACSM5 or ACSM2A or ACSM4

3. MAR00168, EC 6.2.1.2
   AMP + hexanoyl-CoA + PPi <=> ATP + CoA + hexanoic acid  (cytosol)
   Genes: ACSM3 or ACSM2B or ACSM1 or ACSM5 or ACSM2A or ACSM4

4. MAR00171, EC 6.2.1.2
   AMP + heptanoyl-CoA + PPi => ATP + CoA + heptylic acid  (cytosol)
   Genes: ACSM3 or ACSM2B or ACSM1 or ACSM5 or ACSM2A or ACSM4 Closed in the default model.

5. MAR00174, EC 6.2.1.2
   AMP + octanoyl-CoA + PPi <=> ATP + CoA + octanoic acid  (cytosol)
   Genes: ACSM3 or ACSM2B or ACSM1 or ACSM5 or ACSM2A or ACSM4

6. MAR00177, EC 6.2.1.2
   AMP + nonanoyl-CoA + PPi => ATP + CoA + nonanoic acid  (cytosol)
   Genes: ACSM3 or ACSM2B or ACSM1 or ACSM5 or ACSM2A or ACSM4 Closed in the default model.

7. MAR00180, EC 6.2.1.2
   AMP + decanoyl-CoA + PPi <=> ATP + CoA + decanoic acid  (cytosol)
   Genes: ACSM3 or ACSM2B or ACSM1 or ACSM5 or ACSM2A or ACSM4

8. MAR00184, EC 6.2.1.2
   AMP + PPi + undecanoyl-CoA => ATP + CoA + undecylic acid  (cytosol)
   Genes: ACSM3 or ACSM2B or ACSM1 or ACSM5 or ACSM2A or ACSM4 Closed in the default model.

9. MAR00188, EC 6.2.1.3
   AMP + lauroyl-CoA + PPi <=> ATP + CoA + lauric acid  (cytosol)
   Genes: ACSL4 or ACSBG1 or ACSL3 or ACSBG2 or SLC27A2 or ACSL1 or ACSL6 or ACSL5 or MEIKIN

10. MAR00192, EC 6.2.1.3
   AMP + PPi + tridecanoyl-CoA <=> ATP + CoA + tridecylic acid  (cytosol)
   Genes: ACSL4 or ACSBG1 or ACSL3 or ACSBG2 or SLC27A2 or ACSL1 or ACSL6 or ACSL5 or MEIKIN

11. MAR00196, EC 6.2.1.3
   AMP + myristoyl-CoA + PPi <=> ATP + CoA + myristic acid  (cytosol)
   Genes: ACSL4 or ACSBG1 or ACSL3 or ACSBG2 or SLC27A2 or ACSL1 or ACSL6 or ACSL5 or MEIKIN

12. MAR00200, EC 6.2.1.3
   (9E)-tetradecenoic acid + ATP + CoA => (9E)-tetradecenoyl-CoA + AMP + PPi  (cytosol)
   Genes: ACSL4 or ACSBG1 or ACSL3 or ACSBG2 or SLC27A2 or ACSL1 or ACSL6 or ACSL5 or MEIKIN Closed in the default model.

13. MAR00204, EC 6.2.1.3
   (7Z)-tetradecenoic acid + ATP + CoA <=> (7Z)-tetradecenoyl-CoA + AMP + PPi  (cytosol)
   Genes: ACSL4 or ACSBG1 or ACSL3 or ACSBG2 or SLC27A2 or ACSL1 or ACSL6 or ACSL5 or MEIKIN

14. MAR00209, EC 6.2.1.3
   5-tetradecenoyl-CoA + AMP + PPi <=> ATP + CoA + physeteric acid  (cytosol)
   Genes: ACSL4 or ACSBG1 or ACSL3 or ACSBG2 or SLC27A2 or ACSL1 or ACSL6 or ACSL5 or MEIKIN

15. MAR00213, EC 6.2.1.3
   AMP + pentadecanoyl-CoA + PPi <=> ATP + CoA + pentadecylic acid  (cytosol)
   Genes: ACSL4 or ACSBG1 or ACSL3 or ACSBG2 or SLC27A2 or ACSL1 or ACSL6 or ACSL5 or MEIKIN

16. MAR00217, EC 6.2.1.3
   AMP + palmitoyl-CoA + PPi <=> ATP + CoA + palmitate  (cytosol)
   Genes: ACSL4 or ACSBG1 or ACSL3 or ACSBG2 or SLC27A2 or ACSL1 or ACSL6 or ACSL5 or MEIKIN
   Evidence: PMID 8584017, 10548543, 17379924, 17681178, 10548543

17. MAR00226, EC 6.2.1.3
   AMP + palmitoleoyl-CoA + PPi => ATP + CoA + palmitolate  (cytosol)
   Genes: ACSL4 or ACSBG1 or ACSL3 or ACSBG2 or SLC27A2 or ACSL1 or ACSL6 or ACSL5 or MEIKIN
   Evidence: PMID 8584017, 9784915, 10479480 Closed in the default model.

18. MAR00233, EC 6.2.1.3
   7-hexadecenoyl-CoA + AMP + PPi => 7-palmitoleic acid + ATP + CoA  (cytosol)
   Genes: ACSL4 or ACSBG1 or ACSL3 or ACSBG2 or SLC27A2 or ACSL1 or ACSL6 or ACSL5 or MEIKIN Closed in the default model.

19. MAR00237, EC 6.2.1.3
   AMP + heptadecanoyl-CoA + PPi <=> ATP + CoA + margaric acid  (cytosol)
   Genes: ACSL4 or ACSBG1 or ACSL3 or ACSBG2 or SLC27A2 or ACSL1 or ACSL6 or ACSL5 or MEIKIN

20. MAR00241, EC 6.2.1.3
   (10Z)-heptadecenoic acid + ATP + CoA <=> (10Z)-heptadecenoyl-CoA + AMP + PPi  (cytosol)
   Genes: ACSL4 or ACSBG1 or ACSL3 or ACSBG2 or SLC27A2 or ACSL1 or ACSL6 or ACSL5 or MEIKIN

21. MAR00245, EC 6.2.1.3
   9-heptadecenoyl-CoA + AMP + PPi <=> 9-heptadecylenic acid + ATP + CoA  (cytosol)
   Genes: ACSL4 or ACSBG1 or ACSL3 or ACSBG2 or SLC27A2 or ACSL1 or ACSL6 or ACSL5 or MEIKIN

22. MAR00249, EC 6.2.1.3
   AMP + PPi + stearoyl-CoA <=> ATP + CoA + stearate  (cytosol)
   Genes: ACSL4 or ACSBG1 or ACOT2 or ACSL3 or ACSBG2 or SLC27A2 or ACSL1 or ACSL6 or ACOT4 or ACSL5 or MEIKIN
   Evidence: PMID 8584017

23. MAR00255, EC 6.2.1.3
   (13Z)-octadecenoic acid + ATP + CoA => (13Z)-octadecenoyl-CoA + AMP + PPi  (cytosol)
   Genes: ACSL4 or ACSBG1 or ACSL3 or ACSBG2 or SLC27A2 or ACSL1 or ACSL6 or ACSL5 or MEIKIN Closed in the default model.

24. MAR00271, EC 6.2.1.3
   (13Z)-octadecenoyl-CoA + AMP + PPi => (7Z)-octadecenoic acid + ATP + CoA  (cytosol)
   Genes: ACSL4 or ACSBG1 or ACSL3 or ACSBG2 or SLC27A2 or ACSL1 or ACSL6 or ACSL5 or MEIKIN Closed in the default model.

25. MAR00259, EC 6.2.1.3
   AMP + cis-vaccenoyl-CoA + PPi <=> ATP + cis-vaccenic acid + CoA  (cytosol)
   Genes: ACSL4 or ACSBG1 or ACSL3 or ACSBG2 or SLC27A2 or ACSL1 or ACSL6 or ACSL5 or MEIKIN

26. MAR00263, EC 6.2.1.3
   ATP + CoA + oleate => AMP + oleoyl-CoA + PPi  (cytosol)
   Genes: ACSL4 or ACSBG1 or ACSL3 or ACSBG2 or SLC27A2 or ACSL1 or ACSL6 or ACSL5 or MEIKIN
   Evidence: PMID 8584017 Closed in the default model.

27. MAR00267, EC 6.2.1.3
   (9E)-octadecenoyl-CoA + AMP + PPi => ATP + CoA + elaidate  (cytosol)
   Genes: ACSL4 or ACSBG1 or ACSL3 or ACSBG2 or SLC27A2 or ACSL1 or ACSL6 or ACSL5 or MEIKIN Closed in the default model.

28. MAR00275, EC 6.2.1.3
   (6Z,9Z)-octadecadienoic acid + ATP + CoA <=> (6Z,9Z)-octadecadienoyl-CoA + AMP + PPi  (cytosol)
   Genes: ACSL4 or ACSBG1 or ACSL3 or ACSBG2 or SLC27A2 or ACSL1 or ACSL6 or ACSL5 or MEIKIN

29. MAR00279, EC 6.2.1.3
   AMP + nonadecanoyl-CoA + PPi <=> ATP + CoA + nonadecylic acid  (cytosol)
   Genes: ACSL4 or ACSBG1 or ACSL3 or ACSBG2 or SLC27A2 or ACSL1 or ACSL6 or ACSL5 or MEIKIN

30. MAR00283, EC 6.2.1.3
   AMP + eicosanoyl-CoA + PPi => ATP + CoA + eicosanoate  (cytosol)
   Genes: ACSL4 or ACSBG1 or ACSL3 or ACSBG2 or SLC27A2 or ACSL1 or ACSL6 or ACSL5 or MEIKIN Closed in the default model.

31. MAR00289, EC 6.2.1.3
   (13Z)-eicosenoic acid + ATP + CoA <=> (13Z)-eicosenoyl-CoA + AMP + PPi  (cytosol)
   Genes: ACSL4 or ACSBG1 or ACSL3 or ACSBG2 or SLC27A2 or ACSL1 or ACSL6 or ACSL5 or MEIKIN

32. MAR00293, EC 6.2.1.3
   (11Z)-eicosenoyl-CoA + AMP + PPi <=> ATP + cis-gondoic acid + CoA  (cytosol)
   Genes: ACSL4 or ACSBG1 or ACSL3 or ACSBG2 or SLC27A2 or ACSL1 or ACSL6 or ACSL5 or MEIKIN

33. MAR00297, EC 6.2.1.3
   9-eicosenoic acid + ATP + CoA <=> 9-eicosenoyl-CoA + AMP + PPi  (cytosol)
   Genes: ACSL4 or ACSBG1 or ACSL3 or ACSBG2 or SLC27A2 or ACSL1 or ACSL6 or ACSL5 or MEIKIN

34. MAR00301, EC 6.2.1.3
   (8Z,11Z)-eicosadienoyl-CoA + AMP + PPi <=> 8,11-eicosadienoic acid + ATP + CoA  (cytosol)
   Genes: ACSL4 or ACSBG1 or ACSL3 or ACSBG2 or SLC27A2 or ACSL1 or ACSL6 or ACSL5 or MEIKIN

35. MAR00305, EC 6.2.1.3
   (5Z,8Z,11Z)-eicosatrienoyl-CoA + AMP + PPi <=> ATP + CoA + mead acid  (cytosol)
   Genes: ACSL4 or ACSBG1 or ACSL3 or ACSBG2 or SLC27A2 or ACSL1 or ACSL6 or ACSL5 or MEIKIN

36. MAR00309, EC 6.2.1.3
   AMP + heneicosanoyl-CoA + PPi <=> ATP + CoA + henicosanoic acid  (cytosol)
   Genes: ACSL4 or ACSBG1 or ACSL3 or ACSBG2 or SLC27A2 or ACSL1 or ACSL6 or ACSL5 or MEIKIN

37. MAR00313, EC 6.2.1.3
   AMP + docosanoyl-CoA + PPi <=> ATP + behenic acid + CoA  (cytosol)
   Genes: ACSL4 or ACSBG1 or ACSL3 or ACSBG2 or SLC27A2 or ACSL1 or ACSL6 or ACSL5 or MEIKIN

38. MAR00319, EC 6.2.1.3
   (13Z)-docosenoyl-CoA + AMP + PPi <=> ATP + cis-erucic acid + CoA  (cytosol)
   Genes: ACSL4 or ACSBG1 or ACSL3 or ACSBG2 or SLC27A2 or ACSL1 or ACSL6 or ACSL5 or MEIKIN

39. MAR00323, EC 6.2.1.3
   (11Z)-docosenoyl-CoA + AMP + PPi <=> ATP + cis-cetoleic acid + CoA  (cytosol)
   Genes: ACSL4 or ACSBG1 or ACSL3 or ACSBG2 or SLC27A2 or ACSL1 or ACSL6 or ACSL5 or MEIKIN

40. MAR00327, EC 6.2.1.3
   AMP + PPi + tricosanoyl-CoA <=> ATP + CoA + tricosanoic acid  (cytosol)
   Genes: ACSL4 or ACSBG1 or ACSL3 or ACSBG2 or SLC27A2 or ACSL1 or ACSL6 or ACSL5 or MEIKIN

41. MAR00331, EC 6.2.1.3
   AMP + PPi + tetracosanoyl-CoA => ATP + CoA + lignocerate  (cytosol)
   Genes: ACSL4 or ACSBG1 or ACSL3 or ACSBG2 or SLC27A2 or ACSL1 or ACSL6 or ACSL5 or MEIKIN Closed in the default model.

42. MAR00337, EC 6.2.1.3
   (15Z)-tetracosenoyl-CoA + AMP + PPi <=> ATP + CoA + nervonic acid  (cytosol)
   Genes: ACSL4 or ACSBG1 or ACSL3 or ACSBG2 or SLC27A2 or ACSL1 or ACSL6 or ACSL5 or MEIKIN

43. MAR00341, EC 6.2.1.3
   AMP + hexacosanoyl-CoA + PPi <=> ATP + cerotic acid + CoA  (cytosol)
   Genes: ACSL4 or ACSBG1 or ACSL3 or ACSBG2 or SLC27A2 or ACSL1 or ACSL6 or ACSL5 or MEIKIN

44. MAR00345, EC 6.2.1.3
   AMP + hexacosenoyl-CoA + PPi <=> ATP + CoA + ximenic acid  (cytosol)
   Genes: ACSL4 or ACSBG1 or ACSL3 or ACSBG2 or SLC27A2 or ACSL1 or ACSL6 or ACSL5 or MEIKIN

45. MAR00349, EC 6.2.1.3
   AMP + linolenoyl-CoA + PPi <=> ATP + CoA + linolenate  (cytosol)
   Genes: ACSL4 or ACSBG1 or ACSL3 or ACSBG2 or SLC27A2 or ACSL1 or ACSL6 or ACSL5 or MEIKIN

46. MAR00353, EC 6.2.1.3
   (6Z,9Z,12Z,15Z)-octadecatetraenoyl-CoA + AMP + PPi <=> ATP + CoA + stearidonic acid  (cytosol)
   Genes: ACSL4 or ACSBG1 or ACSL3 or ACSBG2 or SLC27A2 or ACSL1 or ACSL6 or ACSL5 or MEIKIN

47. MAR00357, EC 6.2.1.3
   (8Z,11Z,14Z,17Z)-eicosatetraenoyl-CoA + AMP + PPi <=> ATP + CoA + omega-3-arachidonic acid  (cytosol)
   Genes: ACSL4 or ACSBG1 or ACSL3 or ACSBG2 or SLC27A2 or ACSL1 or ACSL6 or ACSL5 or MEIKIN

48. MAR00361, EC 6.2.1.3
   (5Z,8Z,11Z,14Z,17Z)-eicosapentaenoyl-CoA + AMP + PPi <=> ATP + CoA + EPA  (cytosol)
   Genes: ACSL4 or ACSBG1 or ACSL3 or ACSBG2 or SLC27A2 or ACSL1 or ACSL6 or ACSL5 or MEIKIN
   Evidence: PMID 10479480, 9784915, 10479480, 9784915

49. MAR00365, EC 6.2.1.3
   (7Z,10Z,13Z,16Z,19Z)-docosapentaenoyl-CoA + AMP + PPi <=> ATP + CoA + DPA  (cytosol)
   Genes: ACSL4 or ACSBG1 or ACSL3 or ACSBG2 or SLC27A2 or ACSL1 or ACSL6 or ACSL5 or MEIKIN

50. MAR00369, EC 6.2.1.3
   (9Z,12Z,15Z,18Z,21Z)-TPA + ATP + CoA <=> (9Z,12Z,15Z,18Z,21Z)-tetracosapentaenoyl-CoA + AMP + PPi  (cytosol)
   Genes: ACSL4 or ACSBG1 or ACSL3 or ACSBG2 or SLC27A2 or ACSL1 or ACSL6 or ACSL5 or MEIKIN

51. MAR00373, EC 6.2.1.3
   (6Z,9Z,12Z,15Z,18Z,21Z)-THA + ATP + CoA <=> (6Z,9Z,12Z,15Z,18Z,21Z)-tetracosahexaenoyl-CoA + AMP + PPi  (cytosol)
   Genes: ACSL4 or ACSBG1 or ACSL3 or ACSBG2 or SLC27A2 or ACSL1 or ACSL6 or ACSL5 or MEIKIN
   Evidence: PMID 9784915, 9784915

52. MAR00377, EC 6.2.1.3
   (4Z,7Z,10Z,13Z,16Z,19Z)-docosahexaenoyl-CoA + AMP + PPi <=> ATP + CoA + DHA  (cytosol)
   Genes: ACSL4 or ACSBG1 or ACSL3 or ACSBG2 or SLC27A2 or ACSL1 or ACSL6 or ACSL5 or MEIKIN

53. MAR00381, EC 6.2.1.3
   (11Z,14Z,17Z)-eicosatrienoic acid + ATP + CoA <=> (11Z,14Z,17Z)-eicosatrienoyl-CoA + AMP + PPi  (cytosol)
   Genes: ACSL4 or ACSBG1 or ACSL3 or ACSBG2 or SLC27A2 or ACSL1 or ACSL6 or ACSL5 or MEIKIN

54. MAR00385, EC 6.2.1.3
   13,16,19-docosatrienoic acid + ATP + CoA <=> 13,16,19-docosatrienoyl-CoA + AMP + PPi  (cytosol)
   Genes: ACSL4 or ACSBG1 or ACSL3 or ACSBG2 or SLC27A2 or ACSL1 or ACSL6 or ACSL5 or MEIKIN

55. MAR00389, EC 6.2.1.3
   10,13,16,19-docosatetraenoic acid + ATP + CoA <=> 10,13,16,19-docosatetraenoyl-CoA + AMP + PPi  (cytosol)
   Genes: ACSL4 or ACSBG1 or ACSL3 or ACSBG2 or SLC27A2 or ACSL1 or ACSL6 or ACSL5 or MEIKIN

56. MAR00393, EC 6.2.1.3
   12,15,18,21-tetracosatetraenoic acid + ATP + CoA <=> 12,15,18,21-tetracosatetraenoyl-CoA + AMP + PPi  (cytosol)
   Genes: ACSL4 or ACSBG1 or ACSL3 or ACSBG2 or SLC27A2 or ACSL1 or ACSL6 or ACSL5 or MEIKIN

57. MAR00397, EC 6.2.1.3
   AMP + linoleoyl-CoA + PPi <=> ATP + CoA + linoleate  (cytosol)
   Genes: ACSL4 or ACSBG1 or ACSL3 or ACSBG2 or SLC27A2 or ACSL1 or ACSL6 or ACSL5 or MEIKIN
   Evidence: PMID 8584017

58. MAR00401, EC 6.2.1.3
   AMP + gamma-linolenoyl-CoA + PPi <=> ATP + CoA + gamma-linolenate  (cytosol)
   Genes: ACSL4 or ACSBG1 or ACSL3 or ACSBG2 or SLC27A2 or ACSL1 or ACSL6 or ACSL5 or MEIKIN
   Evidence: PMID 8584017

59. MAR00405, EC 6.2.1.3
   AMP + dihomo-gamma-linolenoyl-CoA + PPi <=> ATP + CoA + dihomo-gamma-linolenate  (cytosol)
   Genes: ACSL4 or ACSBG1 or ACSL3 or ACSBG2 or SLC27A2 or ACSL1 or ACSL6 or ACSL5 or MEIKIN

60. MAR00409, EC 6.2.1.3
   AMP + arachidonyl-CoA + PPi => arachidonate + ATP + CoA  (cytosol)
   Genes: ACSL4 or ACSBG1 or ACSL3 or ACSBG2 or SLC27A2 or ACSL1 or ACSL6 or ACSL5 or MEIKIN
   Evidence: PMID 8584017, 12525535, 11889465 Closed in the default model.

61. MAR00413, EC 6.2.1.3
   (7Z,10Z,13Z,16Z)-docosatetraenoyl-CoA + AMP + PPi <=> adrenic acid + ATP + CoA  (cytosol)
   Genes: ACSL4 or ACSBG1 or ACSL3 or ACSBG2 or SLC27A2 or ACSL1 or ACSL6 or ACSL5 or MEIKIN

62. MAR00417, EC 6.2.1.3
   (9Z,12Z,15Z,18Z)-TTA + ATP + CoA <=> (9Z,12Z,15Z,18Z)-tetracosatetraenoyl-CoA + AMP + PPi  (cytosol)
   Genes: ACSL4 or ACSBG1 or ACSL3 or ACSBG2 or SLC27A2 or ACSL1 or ACSL6 or ACSL5 or MEIKIN

63. MAR00421, EC 6.2.1.3
   (6Z,9Z,12Z,15Z,18Z)-TPA + ATP + CoA <=> (6Z,9Z,12Z,15Z,18Z)-tetracosapentaenoyl-CoA + AMP + PPi  (cytosol)
   Genes: ACSL4 or ACSBG1 or ACSL3 or ACSBG2 or SLC27A2 or ACSL1 or ACSL6 or ACSL5 or MEIKIN
   Evidence: PMID 10479480, 9784915, 10479480, 9784915

64. MAR00425, EC 6.2.1.3
   (4Z,7Z,10Z,13Z,16Z)-DPA + ATP + CoA <=> (4Z,7Z,10Z,13Z,16Z)-docosapentaenoyl-CoA + AMP + PPi  (cytosol)
   Genes: ACSL4 or ACSBG1 or ACSL3 or ACSBG2 or SLC27A2 or ACSL1 or ACSL6 or ACSL5 or MEIKIN

65. MAR00429, EC 6.2.1.3
   (11Z,14Z)-eicosadienoic acid + ATP + CoA <=> (11Z,14Z)-eicosadienoyl-CoA + AMP + PPi  (cytosol)
   Genes: ACSL4 or ACSBG1 or ACSL3 or ACSBG2 or SLC27A2 or ACSL1 or ACSL6 or ACSL5 or MEIKIN

66. MAR00433, EC 6.2.1.3
   (13Z,16Z)-docosadienoic acid + ATP + CoA <=> (13Z,16Z)-docosadienoyl-CoA + AMP + PPi  (cytosol)
   Genes: ACSL4 or ACSBG1 or ACSL3 or ACSBG2 or SLC27A2 or ACSL1 or ACSL6 or ACSL5 or MEIKIN

67. MAR00437, EC 6.2.1.3
   10,13,16-docosatrienoyl-CoA + AMP + PPi <=> 10,13,16-docosatriynoic acid + ATP + CoA  (cytosol)
   Genes: ACSL4 or ACSBG1 or ACSL3 or ACSBG2 or SLC27A2 or ACSL1 or ACSL6 or ACSL5 or MEIKIN